AGORA2 Escherichia coli E1167: genome-scale metabolic model of Escherichia coli E1167 (version 2.01)
AGORA2 reconstructs the metabolism of human-associated microbes: drafts from KBase/ModelSEED refined with the DEMETER pipeline (Heinken et al. 2023, PMID 36658342).

The model has 3615 reactions, 3127 metabolites and 1379 genes. Metabolites by compartment: cytosol 2003, extracellular space 562, periplasm 562.

Subsystems (reactions, genes):
- Transport, periplasmatic: 1155, 0
- Exchange/demand reaction: 582, 114
- Glycerophospholipid metabolism: 204, 72
- Drug metabolism: 184, 3
- Fatty acid synthesis: 132, 12
- Nucleotide interconversion: 86, 72
- Arginine and proline metabolism: 44, 64
- Reactions with no subsystem: 41, 19
- Cell wall biosynthesis: 39, 39
- Glycolysis/gluconeogenesis: 38, 69
- Pyruvate metabolism: 35, 70
- Xenobiotics metabolism: 35, 40
- Phenylalanine metabolism: 34, 40
- Valine, leucine, and isoleucine metabolism: 32, 36
- Pentose and glucuronate interconversions: 32, 48
- Fructose and mannose metabolism: 32, 49
- Pentose phosphate pathway: 31, 40
- Lipopolysaccharide biosynthesis: 31, 30
- Ubiquinone and other terpenoid-quinone biosynthesis: 29, 18
- Methionine and cysteine metabolism: 29, 41
- Folate metabolism: 29, 32
- Starch and sucrose metabolism: 27, 34
- Citric acid cycle: 26, 36
- Flavonoid, isoflavonoid, and polyphenol metabolism: 23, 21
- Pyrimidine synthesis: 23, 22
- Glycine, serine, alanine, and threonine metabolism: 22, 37
- Lysine metabolism: 21, 24
- Fatty acid oxidation: 21, 20
- Vitamin B12 metabolism: 21, 14
- Glyoxylate and dicarboxylate metabolism: 20, 42
- Terpenoid backbone biosynthesis: 20, 16
- Biotin metabolism: 19, 12
- NAD metabolism: 19, 24
- Tyrosine metabolism: 18, 29
- Tryptophan metabolism: 18, 26
- Peptide metabolism: 18, 10
- Propanoate metabolism: 17, 33
- Purine catabolism: 17, 23
- Aminosugar metabolism: 17, 28
- Histidine metabolism: 17, 20
- Galactose metabolism: 17, 22
- Pyrimidine catabolism: 16, 18
- Vitamin B6 metabolism: 15, 19
- Miscellaneous: 15, 28
- Thiamine metabolism: 15, 22
- Vitamin B2 metabolism: 15, 18
- Sulfur metabolism: 14, 21
- CoA synthesis: 13, 11
- Glutamate metabolism: 13, 24
- Purine synthesis: 13, 15
- Alanine and aspartate metabolism: 12, 18
- Glutathione metabolism: 11, 24
- Urea cycle: 10, 20
- Sphingolipid metabolism: 10, 6
- Butanoate metabolism: 9, 8
- Heme synthesis: 9, 10
- Inositol phosphate metabolism: 9, 9
- Ascorbate and aldarate metabolism: 8, 11
- Beta-alanine metabolism: 8, 19
- Nitrogen metabolism: 7, 7
- Aminobenzoate degradation: 6, 7
- Bile acid metabolism: 6, 2
- Plant polysaccharide degradation: 6, 6
- Nucleotide sugar metabolism: 6, 12
- N-glycan degradation: 6, 6
- Others: 6, 9
- Vitamin A metabolism: 6, 11
- Methane metabolism: 5, 6
- O-glycan degradation: 5, 3
- Unassigned: 5, 8
- Nucleotide salvage pathway: 4, 6
- Phenylpropanoid biosynthesis: 4, 2
- Cholesterol metabolism: 4, 4
- Squalene and cholesterol synthesis: 4, 7
- Geraniol degradation: 4, 9
- Fluorobenzoate degradation: 3, 1
- Benzoate degradation: 3, 2
- Tetrahydrobiopterin metabolism: 3, 2
- Fatty acid biosynthesis: 3, 2
- ROS detoxification: 3, 9
- Zeatin biosynthesis: 2, 2
- Toluene degradation: 2, 3
- Atrazine degradation: 2, 2
- Oxidative phosphorylation: 2, 3
- Steroid metabolism: 2, 4
- Biosynthesis of siderophore group nonribosomal peptides: 2, 2
- Polyketide sugar unit biosynthesis: 2, 1
- Primary amine metabolism: 2, 2
- Diterpenoid biosynthesis: 2, 1
- tRNA Charging: 2, 3
- Bile acid synthesis: 2, 9
- Taurine and hypotaurine metabolism: 2, 6
- Histone phosphorylation: 2, 5
- Limonene and pinene degradation: 2, 3
- Naphthalene degradation: 2, 2
- CoA catabolism: 2, 3
- Carbon fixation pathways in prokaryotes: 1, 4
- Glycine, serine and threonine metabolism: 1, 1
- Transport, extracellular: 1, 0
- C5-branched dibasic acid metabolism: 1, 2
- Nicotine degradation: 1, 1
- Heparan sulfate degradation: 1, 2
- Glycosphingolipid metabolism: 1, 1
- Arachidonic acid metabolism: 1, 2
- D-Arginine and D-ornithine metabolism: 1, 2
- Cyanoamino acid metabolism: 1, 3
- Lipoate metabolism: 1, 2
- Carbon fixation in photosynthetic organisms: 1, 1
- Isoquinoline alkaloid biosynthesis: 1, 1
- Selenoamino acid metabolism: 1, 3